AGORA2 Escherichia coli KTE91: Phenylpropanoid biosynthesis
Organism: Escherichia coli KTE91
4 reactions and 2 genes.

1. Coniferyl aldehyde:NADP oxidoreductase (CALDHOR)
   Coniferaldehyde + Water + Nicotinamide adenine dinucleotide phosphate <-> Ferulate + 2 proton + Nicotinamide adenine dinucleotide phosphate - reduced  (cytosol)
   Genes: A1WA_RS17310 or WP_000173200.1

2. Coniferyl aldehyde:NAD oxidoreductase (CALDOR)
   Coniferaldehyde + Water + Nicotinamide adenine dinucleotide <-> Ferulate + 2 proton + Nicotinamide adenine dinucleotide - reduced  (cytosol)
   Genes: A1WA_RS17310 or WP_000173200.1

3. sinapoyl aldehyde:NADP oxidoreductase (SALDOR)
   Water + Nicotinamide adenine dinucleotide phosphate + Sinapaldehyde <-> 2 proton + Nicotinamide adenine dinucleotide phosphate - reduced + Sinapate  (cytosol)
   Genes: WP_000173200.1 or A1WA_RS17310

4. sinapoyl aldehyde:NAD oxidoreductase (SPLALDOR)
   Water + Nicotinamide adenine dinucleotide + Sinapaldehyde <-> 2 proton + Nicotinamide adenine dinucleotide - reduced + Sinapate  (cytosol)
   Genes: A1WA_RS17310 or WP_000173200.1